Coproplasma_avistercoris_corn_gapFilled_adapted (ParkinsonLab/Chicken_microbiome): reductive acetyl coenzyme A pathway I (homoacetogenic bacteria)
Organism: an organism or community that the file does not name
3 reactions and 2 genes.

1. Formate:tetrahydrofolate ligase (ADP-forming) (rxn00690_c0), EC 6.3.4.3
   ATP + Formate + Tetrahydrofolate => ADP + Phosphate + 10-Formyltetrahydrofolate  (cytosol)
   Genes: k141_434_1125_2783

2. 5,10-Methenyltetrahydrofolate 5-hydrolase(decyclizing) (rxn01211_c0), EC 3.5.4.9
   H2O + 5-10-Methenyltetrahydrofolate <=> H+ + 10-Formyltetrahydrofolate  (cytosol)
   Genes: k141_465_12206_11370

3. 5,10-methylenetetrahydrofolate:NADP+ oxidoreductase (rxn00907_c0), EC 1.5.1.5
   NADP + 5-10-Methylenetetrahydrofolate <=> NADPH + 5-10-Methenyltetrahydrofolate  (cytosol)
   Genes: k141_465_12206_11370

Genes: k141_434_1125_2783, k141_465_12206_11370